Pathway: Biotin metabolism - Bifidobacterium longum subsp. longum GT15
KEGG pathway blz00780
Organism: Bifidobacterium longum subsp. longum GT15 (Prokaryotes > Bacteria > Actinomycetota > Bifidobacterium)
The steps and any description are KEGG's general ones. This genome's genes are matched to them by orthology.
Only part of this genome's gene assignments is listed here.
Class: Metabolism > Metabolism of cofactors and vitamins

Biotin (vitamin H or vitamin B7) is the essential cofactor of biotin-dependent carboxylases, such as pyruvate carboxylase and acetyl-CoA carboxylase. Mammals cannot synthesize biotin, while in bacteria, fungi, and plants it is synthesized from pimelate thioester through different pathways. In E. coli and many organisms, pimelate thioester is derived from malonyl-ACP. The pathway starts with the methylation to malonyl-ACP methyl ester, followed by the fatty acid chain elongation cycle to form pimeloyl-ACP methyl ester, which is then demethylated to form pimeloyl-ACP. Pimeloyl-ACP is converted to biotin through the final four steps in the biotin bicyclic ring assembly, which are conserved among biotin-producing organisms. In B. subtilis, biotin is derived from pimeloyl-ACP formed by oxidative cleavage of long-chain acyl-ACPs. Some bacteria synthesize biotin from pimeloyl-CoA derived from pimelate. Biotin is covalently attached to biotin-dependent carboxylase by biotin protein ligase, also known as holocarboxylase synthase in mammals, to form an active holocarboxylase. After degradation of the biotinylated carboxylase into biocytin, it is further degraded by biotinidase to release free biotin, which is recycled in holocarboxylase synthesis. Biotin is catabolized by beta-oxidation of the valeric acid side chain or oxidation of sulfur in the heterocyclic ring.

Reactions
- 3-Ketoglutaryl-[acp] methyl ester => 3-Hydroxyglutaryl-[acp] methyl ester. 3-Ketoglutaryl-[acp] methyl ester + NADPH + H+ <=> 3-Hydroxyglutaryl-[acp] methyl ester + NADP+ (R10116, EC 1.1.1.100). Catalysed by 3-oxoacyl-[acyl-carrier protein] reductase: BLGT_00925.
- 3-Ketopimeloyl-[acp] methyl ester => 3-Hydroxypimeloyl-[acp] methyl ester. 3-Ketopimeloyl-[acp] methyl ester + NADPH + H+ <=> 3-Hydroxypimeloyl-[acp] methyl ester + NADP+ (R10120, EC 1.1.1.100). Catalysed by 3-oxoacyl-[acyl-carrier protein] reductase: BLGT_00925.
- Biotin => Biotinyl-5'-AMP. ATP + Biotin <=> Diphosphate + Biotinyl-5'-AMP (R01074, EC 6.3.4.15). Catalysed by BirA family transcriptional regulator, biotin operon repressor / biotin---[acetyl-CoA-carboxylase] ligase: BLGT_09320.
- Biotinyl-5'-AMP => Holo-[carboxylase]. Biotinyl-5'-AMP + Apo-[carboxylase] <=> AMP + Holo-[carboxylase] (R05145, EC 6.3.4.15). Catalysed by BirA family transcriptional regulator, biotin operon repressor / biotin---[acetyl-CoA-carboxylase] ligase: BLGT_09320.
